SRR9206120.asm1 (Gibbons-Lab/2021_microbiome_course_data): Anaplerotic Reactions
Organism: an organism or community that the file does not name
4 reactions and 4 genes.
The model file names no subsystems; reactions are grouped by the subsystem or pathway that their identifiers have in BiGG, VMH, KEGG or MetaCyc, so a group may be only a fragment of its pathway.

1. Malic enzyme (NAD) (ME1), EC 1.1.1.38, 1.1.1.39
   L-Malate + Nicotinamide adenine dinucleotide => CO2 + Nicotinamide adenine dinucleotide - reduced + Pyruvate  (cytosol)
   Genes: k141_21_2

2. Malic enzyme (NADP) (ME2), EC 1.1.1.40
   L-Malate + Nicotinamide adenine dinucleotide phosphate => CO2 + Nicotinamide adenine dinucleotide phosphate - reduced + Pyruvate  (cytosol)
   Genes: k141_21_2

3. Inorganic diphosphatase (PPA), EC 3.6.1.1
   H2O + Diphosphate => H+ + 2 Phosphate  (cytosol)
   Genes: k141_50_110 or k141_87_6

4. Phosphoenolpyruvate carboxykinase (PPCK), EC 4.1.1.49
   ATP + Oxaloacetate => ADP + CO2 + Phosphoenolpyruvate  (cytosol)
   Genes: k141_94_30